2702.505 (emmamglass/bacterialvaginosis_interactions), a genome-scale metabolic model of Gardnerella vaginalis: subsystems with one or two reactions
The model file names no subsystems; reactions are grouped by the subsystem or pathway that their identifiers have in BiGG, VMH, KEGG or MetaCyc, so a group may be only a fragment of its pathway.
Gene identifiers with a prefix, such as gvh:HMPREF9231_0676, appear to be sequence matches in KEGG and can belong to other species.

1. rxn07486, EC 2.7.1.69
   L-Ascorbate + Protein N-pros-phosphohistidine ⇌ L-Ascorbate 6-phosphate + Protein histidine  (cytosol)
   Genes: gvh:HMPREF9231_0676
Subsystem: Ascorbate and aldarate metabolism

1. Glu-Trna(Gln):L-Glutamine Amido-Ligase(Adp-Forming), EC 6.3.5.7
   Glu-tRNA(Gln) + H2O + ATP + L-Glutamine ⇌ Gln-tRNA(Gln) + ADP + Phosphate + L-Glutamate + H+  (cytosol)
   Genes: gvg:HMPREF0421_20065 or nac:AQV86_03005 or gvg:HMPREF0421_20063 or gva:HMPREF0424_0105
2. Asp-tRNA(Asn):L-glutamine amido-ligase (ADP-forming), EC 6.3.5.6
   Asn-tRNA(Asn) + ADP + Phosphate + L-Glutamate + 2 H+ ⇌ Asp-tRNA(Asn) + H2O + ATP + L-Glutamine  (cytosol)
   Genes: gvg:HMPREF0421_20065 or nac:AQV86_03005 or gvg:HMPREF0421_20063 or gva:HMPREF0424_0105
Subsystem: Aminoacyl-tRNA biosynthesis

1. alkanesulfonate, reduced-FMN:oxygen oxidoreductase, EC 1.14.14.5
   Alkanesulfonate + O2 + FMNH2 ⇌ Sulfite + RCHO + H2O + FMN  (cytosol)
   Genes: pam:PANA_1376
Subsystem: Sulfur metabolism

1. ALAR, EC 5.1.1.1
   L-Alanine ⇌ D-Alanine  (cytosol)
   Genes: coa:DR71_1499 or gvg:HMPREF0421_20911 or rrs:RoseRS_2559
2. ALAALAr, EC 6.3.2.4
   ATP + 2 D-Alanine → ADP + Phosphate + H+ + Ala-Ala  (cytosol)
   Genes: gvg:HMPREF0421_20313
Subsystem: D-Alanine metabolism

1. 4-Hydroxybutanoate:NAD+ oxidoreductase, EC 1.1.1.61, 1.2.1.16
   4-Oxobutanoate + NADH + H+ ⇌ 4-Hydroxybutanoate + NAD  (cytosol)
   Genes: gvh:HMPREF9231_0570
Subsystem: Butanoate metabolism

1. Biotin:CoA ligase (AMP-forming), EC 6.2.1.11, 6.3.4.10, 6.3.4.11
   BIOT + ATP → Biotinyl-5-AMP + PPi  (cytosol)
   Genes: gvg:HMPREF0421_20364 or dga:DEGR_01000
2. Biotinyl-5'-AMP:apo-[carboxylase] ligase (AMP-forming), EC 6.3.4.10, 6.3.4.11, 6.3.4.15
   Apo-[carboxylase] + Biotinyl-5-AMP ⇌ Holo-[carboxylase] + AMP + 2 H+  (cytosol)
   Genes: gvg:HMPREF0421_20364 or dga:DEGR_01000
Subsystem: Biotin metabolism

1. cis-3-Chloro-2-propene-1-ol:NAD+ oxidoreductase, EC 1.1.1.1
   cis-3-Chloro-2-propene-1-ol + NAD ⇌ cis-3-Chloroallyl aldehyde + NADH + H+  (cytosol)
   Genes: gvg:HMPREF0421_20841
2. Reduced Ferredoxin:Acetylene Oxidoreductase (Atp-Hydrolysing), EC 1.18.6.1
   Ethyne + H2O + ATP + H+ + Reducedferredoxin ⇌ Ethylene + ADP + Phosphate + Oxidizedferredoxin  (cytosol)
   Genes: cyp:PCC8801_1785
Subsystem: Chloroalkane and chloroalkene degradation

1. Alcohol:Nad+ Oxidoreductase, EC 1.1.1.1
   (2-Naphthyl)methanol + NAD ⇌ 2-Naphthaldehyde + NADH + H+  (cytosol)
   Genes: gvg:HMPREF0421_20841
2. 1-Hydroxymethylnaphthalene:Nad+ Oxidoreductase, EC 1.1.1.1
   1-Naphthalenemethanol + NAD ⇌ 1-Naphthaldehyde + NADH + H+  (cytosol)
   Genes: gvg:HMPREF0421_20841
Subsystem: Naphthalene degradation

1. primary_alcohol:NAD+ oxidoreductase, EC 1.1.1.1, 1.1.1.71
   1-Alcohol + NAD ⇌ NADH + H+ + RCHO  (cytosol)
   Genes: gvg:HMPREF0421_20841
2. Acetyl-Coa C-Acyltransferase, Putative / 3-Ketoacyl-Coa Thiolase, Putative, EC 2.3.1.9
   2 Acetyl-CoA ⇌ CoA + Acetoacetyl-CoA  (cytosol)
   Genes: gvh:HMPREF9231_0432
Subsystem: Fatty Acid Degradation

1. Retinol Dehydrogenase, EC 1.1.1.1, 1.1.1.105
   Retinol + NAD ⇌ Retinal + NADH + H+  (cytosol)
   Genes: gvg:HMPREF0421_20841
Subsystem: Retinol metabolism

1. 3-Ketolactose Hydrolase, EC 3.2.1.23
   3-Ketolactose + H2O ⇌ 3-Keto-beta-D-galactose + beta-D-Glucose  (cytosol)
   Genes: lrs:PX52LOC_03356 or gvg:HMPREF0421_20100 or alus:STSP2_02529
Subsystem: lactose degradation II

1. Cytosol Aminopeptidase, EC 3.4.11.1, 3.4.11.2, 3.4.11.23
   R-S-Cysteinylglycine + H2O ⇌ Glycine + R-S-Alanine  (cytosol)
   Genes: gvh:HMPREF9231_0348
2. L-cysteinylglycine dipeptidase, EC 3.4.11.1, 3.4.11.2, 3.4.11.23
   Cys-Gly + H2O ⇌ Glycine + L-Cysteine  (cytosol)
   Genes: gvh:HMPREF9231_0348
Subsystem: Glutathione metabolism

1. Fructose-Bisphosphate Aldolase, Putative, EC 4.1.2.13
   Glycerone-phosphate + Glyceraldehyde3-phosphate ⇌ D-fructose-1,6-bisphosphate  (cytosol)
   Genes: gvg:HMPREF0421_20056
2. carbon-monoxide,water:ferredoxin oxidoreductase, EC 1.2.7.4
   CO2 + 3 H+ + Reducedferredoxin ⇌ CO + H2O + Oxidizedferredoxin  (cytosol)
   Genes: cthm:CFE_0172
Subsystem: Methane metabolism

1. ATP:molybdopterin adenylyltransferase, EC 2.7.7.75
   Molybdopterin + ATP ⇌ 5'-O-{[({[(5aR,8R,9aR)-2-amino-4-oxo-6-sulfanyl-7-sulfido-3,5,5a,8,9a,10-hexahydro-4H-pyrano[3,2-g]pteridin-8-yl]methoxy}phosphinato)oxy]phosphinato}adenosine + PPi  (cytosol)
   Genes: bbay:A4V04_07180
2. Adenylyl-Molybdopterin:Molybdate Molybdate Transferase (Amp-Forming), EC 2.10.1.1
   Molybdate + 5'-O-{[({[(5aR,8R,9aR)-2-amino-4-oxo-6-sulfanyl-7-sulfido-3,5,5a,8,9a,10-hexahydro-4H-pyrano[3,2-g]pteridin-8-yl]methoxy}phosphinato)oxy]phosphinato}adenosine + H+ ⇌ Mo-molybdopterin + H2O + AMP  (cytosol)
   Genes: aai:AARI_04680 or lxl:KDY119_02433 or iva:Isova_2221
Subsystem: molybdenum cofactor biosynthesis

1. Hydroxymethylglutaryl Coa Synthase, Mitochondrial, EC 2.3.3.10, 4.1.3.5
   Acetoacetyl-CoA + H2O + Acetyl-CoA → CoA + H+ + HMG-CoA  (cytosol)
   Genes: gvg:HMPREF0421_21109
Subsystem: Synthesis and degradation of ketone bodies

1. (R)-Prunasin beta-D-glucohydrolase, EC 3.2.1.118
   H2O + (R)-Prunasin ⇌ Mandelonitrile + ALPHA-D-GLUCOSE  (cytosol)
   Genes: now:GBF35_11770 or noa:BKM31_32915
2. amygdalin beta-glucosidase, EC 3.2.1.117
   (R)-Prunasin + ALPHA-D-GLUCOSE ⇌ (R)-Amygdalin + H2O  (cytosol)
   Genes: now:GBF35_11770 or noa:BKM31_32915
Subsystem: Cyanoamino acid metabolism

1. Beta-D-Glucosyl-2-Coumarinate Glucohydrolase, EC 3.2.1.21
   beta-D-Glucosyl-2-coumarinate + H2O ⇌ 2-Coumarinate + beta-D-Glucose  (cytosol)
   Genes: now:GBF35_11770 or noa:BKM31_32915
Subsystem: Phenylpropanoid biosynthesis

1. Carbonic acid hydro-lyase, EC 4.2.1.1
   H+ + H2CO3 ⇌ H2O + CO2  (cytosol)
   Genes: cyp:PCC8801_0975 or gvh:HMPREF9231_0030
Subsystem: cyanate degradation

1. Estrone 3-sulfate sulfohydrolase, EC 3.1.6.1, 3.1.6.2
   Estrone 3-sulfate + H2O → Estrone + Sulfate + H+  (cytosol)
   Genes: vir:X953_15095
Subsystem: Steroid hormone biosynthesis

1. 1D-myo-Inositol 1-phosphate phosphohydrolase, EC 3.1.3.25
   Inositol 1-phosphate + H2O → L-Inositol + Phosphate  (cytosol)
   Genes: gvg:HMPREF0421_20796
2. 1D-myo-Inositol 4-phosphate phosphohydrolase, EC 3.1.3.25
   Inositol 4-phosphate + H2O → Phosphate + L-Inositol  (cytosol)
   Genes: gvg:HMPREF0421_20796
Subsystem: Inositol phosphate metabolism

1. Udp-N-Acetyl-D-Glucosamine:Undecaprenyl-Phosphate N-Acetyl-D-Glucosamine Phosphotransferase, EC 2.7.8.33
   Undecaprenylphosphate + UDP-N-acetylglucosamine ⇌ Undecaprenyl diphospho N-acetyl-glucosamine + UMP  (cytosol)
   Genes: gvg:HMPREF0421_20944
Subsystem: enterobacterial common antigen biosynthesis

1. Chloroacetic acid halidohydrolase, EC 3.8.1.2, 3.8.1.3
   Chloroacetic acid + H2O ⇌ Glycolate + H+ + Cl-  (cytosol)
   Genes: gvg:HMPREF0421_20683
Subsystem: Chlorocyclohexane and chlorobenzene degradation

1. 4-isopropenyl-7-methyloxepan-2-one lactonohydrolase, EC 3.1.1.83
   (4S,7R)-4-Isopropenyl-7-methyl-2-oxo-oxepanone + H2O → (3S)-6-Hydroxy-3-isopropenyl-heptanoate + H+  (cytosol)
   Genes: lmoi:VV02_08280
Subsystem: Limonene and pinene degradation

1. epsilon-Caprolactone lactonohydrolase, EC 3.1.1.-, 3.1.1.17
   2-Oxepanone + H2O → 6-Hydroxyhexanoate + H+  (cytosol)
   Genes: lmoi:VV02_08280
Subsystem: Caprolactam degradation

1. Acetyl-CoA:aralkylamine N-acetyltransferase, EC 2.3.1.87
   Serotonin + Acetyl-CoA → N-Acetylserotonin + CoA + H+  (cytosol)
   Genes: sff:FOB90_08355
2. Indole Acetamide Hydrolase, EC 3.5.1.4
   Indole-3-acetamide + H2O → Indoleacetate + NH3  (cytosol)
   Genes: vei:Veis_0353 or lagg:B0E33_10030
Subsystem: Tryptophan metabolism

1. FMN reductase, EC 1.5.1.-, 1.5.1.29, 1.5.1.38
   NADPH + FMN + H+ ⇌ NADP + FMNH2  (cytosol)
   Genes: gvh:HMPREF9231_0112
Subsystem: Butirosin and neomycin biosynthesis

1. 1-deoxy-1-imino-D-erythrose 4-phosphate synthase, EC 2.2.1.1
   Aminofructose 6-phosphate + ribose-5-phosphate ⇌ Iminoerythrose 4-phosphate + Sedoheptulose7-phosphate  (cytosol)
   Genes: gva:HMPREF0424_0902 or apv:Apar_0129
Subsystem: Biosynthesis of ansamycins

1. Acetyl-Coa C-Acyltransferase, Putative / 3-Ketoacyl-Coa Thiolase, Putative, EC 2.3.1.16, 2.3.1.9
   Butyryl-CoA + Acetyl-CoA ⇌ 3-Oxohexanoyl-CoA + CoA  (cytosol)
   Genes: gvh:HMPREF9231_0432
Subsystem: Fatty acid elongation

1. N-Acetyl-D-galactosaminyl-(N-acetylneuraminyl)-D-galactosyl-D- glucosylceramide N-acetylhexosaminohydrolase, EC 3.2.1.52
   GM2 + H2O ⇌ N-Acetyl-beta-D-galactosamine + GM3  (cytosol)
   Genes: acel:acsn021_26320 or gdj:Gdia_1396 or vig:BKP57_05100
Subsystem: Glycosphingolipid biosynthesis - ganglio series

1. Phosphoenolpyruvate:glycerone phosphotransferase, EC 2.7.1.121
   Glycerone + Phosphoenolpyruvate → Pyruvate + Glycerone-phosphate  (cytosol)
   Genes: labt:FIU93_29430
Subsystem: glycerol degradation V

1. O3-Acetyl-L-serine acetate-lyase (adding hydrogen sulfide), EC 2.5.1.47
   O-Acetyl-L-serine + Selenide ⇌ Selenocysteine + Acetate  (cytosol)
   Genes: gvg:HMPREF0421_21031 or pfla:Pflav_073950
Subsystem: superpathway of seleno-compound metabolism

1. 5-Amino-2-oxopentanoate:2-oxoglutarate aminotransferase, EC 2.6.1.9
   imidazole acetol-phosphate + L-Glutamate ⇌ L-histidinol-phosphate + 2-Oxoglutarate  (cytosol)
   Genes: gvh:HMPREF9231_0222
Subsystem: Histidine metabolism

1. Acrylamidase, EC 3.5.1.4
   Acrylamide + H2O → Acrylate + NH3  (cytosol)
   Genes: vei:Veis_0353 or lagg:B0E33_10030
Subsystem: Styrene degradation

1. rxn07573, EC 1.1.1.-
   3-Oxostearoyl-CoA + NADPH + H+ ⇌ 3-Hydroxystearoyl-CoA + NADP  (cytosol)
   Genes: gvh:HMPREF9231_0565 or dwd:DSCW_59060
Subsystem: Biosynthesis of unsaturated fatty acids

1. (2S)-2-Amino-4-Deoxychorismate:L-Glutamate Aminotransferase, EC 2.6.1.86
   L-Glutamine + Chorismate ⇌ 2-amino-2-deoxyisochorismic acid + L-Glutamate  (cytosol)
   Genes: mste:MSTE_00260
Subsystem: phenazine-1-carboxylate biosynthesis

1. S-Methyl-5'-Thioadenosine Amidohydrolase, EC 3.5.4.31
   H2O + H+ + 5-Methylthioadenosine ⇌ 5'-Deoxy-5'-methylthioinosine + NH3  (cytosol)
   Genes: gph:GEMMAAP_04015
Subsystem: S-methyl-5'-thioadenosine degradation III

1. 3-Oxopropanoate:Nad+ Oxidoreductase (Decarboxylating, Coa-Acetylating), EC 1.2.1.18, 1.2.1.27
   3-Oxopropanoate + NAD + CoA ⇌ NADH + CO2 + Acetyl-CoA  (cytosol)
2. L-Alanine:3-oxopropanoate aminotransferase, EC 2.6.1.18
   L-Alanine + 3-Oxopropanoate ⇌ Pyruvate + beta-Alanine  (cytosol)
Subsystem: beta-Alanine metabolism

1. rxn41427_c, EC 2.8.1.m
   2 Reduced-ferredoxins + 3 H+ + H2S + L-Aspartate4-semialdehyde ⇌ 2 Oxidized-ferredoxins + H2O + Homocysteine  (cytosol)
Subsystem: L-methionine biosynthesis IV (archaea)

1. 4,4'-Diapophytoene:Fad Oxidoreductase, EC 1.3.8.2
   Dehydrosqualene → 4,4'-Diaponeurosporene + 6 H+  (cytosol)
2. 4,4'-Diapophytoene:Fad Oxidoreductase, EC 1.3.8.o
   3 FADH2 + 4,4'-Diaponeurosporene → 3 FAD + Dehydrosqualene  (cytosol)
Subsystem: Carotenoid biosynthesis

1. Anthranilate Hydroxylase, EC 1.14.12.1
   NADH-P-OR-NOP + O2 + 3 H+ + Anthranilate ⇌ Catechol + NAD(P)+ + CO2 + NH3  (cytosol)
Subsystem: indole-3-acetate degradation

1. SULFITE-REDUCTASE-FERREDOXIN-RXN, EC 1.8.7.1
   3 H2O + H2S + 6 Oxidized-ferredoxins ⇌ 6 H+ + Sulfite + 6 Reduced-ferredoxins  (cytosol)
Subsystem: assimilatory sulfate reduction II

1. L-Citrulline N5-carbamoyldihydrolase, EC 3.5.1.20
   H2O + 2 H+ + Citrulline ⇌ CO2 + NH3 + Ornithine  (cytosol)
Subsystem: L-proline biosynthesis II (from arginine)

1. rxn11510, EC 2.7.1.-, 2.7.1.218
   fructoselysine + ATP ⇌ Fructoselysine 6-phosphate + ADP + H+  (cytosol)
2. R08125, EC 3.5.-.-
   H2O + Fructoselysine 6-phosphate ⇌ L-Lysine + beta-D-Glucose 6-phosphate  (cytosol)
Subsystem: fructoselysine and psicoselysine degradation

1. squalene synthase, EC 2.5.1.21
   2 Farnesyldiphosphate + NADH-P-OR-NOP ⇌ 2 PPi + H+ + Supraene + NAD(P)+  (cytosol)
Subsystem: superpathway of ergosterol biosynthesis I

1. RXN-11126
   2 N5-formyl-N5-hydroxy-L-ornithine + L-2,4-Diaminobutyrate + L-Glutamate + L-Lysine + L-Arginine + 2 L-Serine + L-Tyrosine + 2 L-Threonine ⇌ ferribactin + 12 H2O  (cytosol)
2. rxn42091_c
   11 ATP + L-Glutamate + L-Lysine + L-Arginine + 2 L-Serine + L-Tyrosine + 2 L-Threonine + L-2,4-Diaminobutyrate + 2 N5-formyl-N5-hydroxy-L-ornithine ⇌ H2O + 11 PPi + 11 AMP + 22 H+ + ferribactin  (cytosol)
Subsystem: pyoverdine I biosynthesis

1. Udp-N-Acetyl-D-Mannosamine:N-Acetyl-Beta-D-Glucosaminyldiphosphoundecaprenol Beta-1,4-N-Acetylmannosaminyltransferase, EC 2.4.1.187
   Undecaprenyl diphospho N-acetyl-glucosamine + UDP-N-acetyl-D-mannosamine ⇌ N-Acetyl-beta-D-mannosaminyl-1,4-N-acetyl-D- glucosaminyldiphosphoundecaprenol + UDP  (cytosol)
Subsystem: poly(ribitol phosphate) wall teichoic acid biosynthesis I (B. subtilis)

1. rxn46555_c
   3 H2O + Cellotetraose ⇌ 4 D-Glucose  (cytosol)
Subsystem: cellulose degradation I (cellulosome)

1. Acyl-Coa:Sn-Glycerol-3-Phosphate 1-O-Acyltransferase, EC 2.3.1.15
   Glycerol-3-phosphate + strcoa ⇌ CoA + 1-octadecanoyl-sn-glycerol 3-phosphate  (cytosol)
Subsystem: superpathway of phospholipid biosynthesis I (bacteria)

1. bifurcating [FeFe] hydrogenase, EC 1.12.1.4
   NAD + 2 H2 + 2 Oxidized-ferredoxins ⇌ NADH + 3 H+ + 2 Reduced-ferredoxins  (cytosol)
Subsystem: hydrogen production I

1. rxn46348_c, EC 1.3.1.101
   8 NAD(P)+ + (2S)-2,3-bis{[(3R,7R,11R)-3,7,11,15-tetramethylhexadecyl]oxy}propyl phosphate ⇌ 8 H+ + 2,3-Bis-O-(geranylgeranyl)glycerol 1-phosphate + 8 NADH-P-OR-NOP  (cytosol)
Subsystem: archaetidylserine and archaetidylethanolamine biosynthesis

1. RXN-9458.ce
   2 Fe2+ [extracellular] ⇌ 2 Fe2+ [cytosol]
Subsystem: iron reduction and absorption